De Novo Triacylglycerol Biosynthesis TG(18:2(9Z,12Z)/22:0/22:2(13Z,16Z)) (SMP0090840, PW091860)

Organism: Rattus norvegicus
Category: Metabolic

Description:
A triglyceride (TG, triacylglycerol, TAG, or triacylglyceride) is an ester derived from glycerol and three fatty acids. Triglycerides are the main constituents of body fat in humans and other animals, as well as vegetable fat. They are also present in the blood to enable the bidirectional transference of adipose fat and blood glucose from the liver, and are a major component of human skin oils (Wikipedia). De novo biosynthesis of triglycerides is also known as the phosphatidic acid pathway, and it is mainly associated with the liver and adipose tissue. All membrane-localized enzymes are coloured dark green in the image. First, dihydroxyacetone phosphate (or glycerone phosphate) from glycolysis is used by the cytosolic enzyme glycerol-3-phosphate dehydrogenase [NAD(+)] to synthesize sn-glycerol 3-phosphate. Second, the mitochondrial outer membrane enzyme glycerol-3-phosphate acyltransferase esterifies an acyl-group to the sn-1 position of sn-glycerol 3-phosphate to form 1-acyl-sn-glycerol 3-phosphate (lysophosphatidic acid or LPA). The next three steps are localized to the endoplasmic reticulum membrane. The enzyme 1-acyl-sn-glycerol-3-phosphate acyltransferase converts LPA into phosphatidic acid (1,2-diacyl-sn-glycerol 3-phosphate) by esterifying an acyl-group to the sn-2 position of the glycerol backbone. Next, magnesium-dependent phosphatidate phosphatase catalyzes the conversion of phosphatidic acid into diacylglycerol. Last, the enzyme diacylglycerol O-acyltransferase synthesizes triacylglycerol from diacylglycerol and a fatty acyl-CoA.

Proteins:
Glycerol-3-phosphate dehydrogenase [NAD(+)] (Gpd1l, D3ZAP9); Glycerol-3-phosphate acyltransferase 2, mitochondrial (Gpat2, D3ZI76); 1-acylglycerol-3-phosphate O-acyltransferase 1; Lipin 2; Diacylglycerol O-acyltransferase 1 (Dgat1, Q9ERM3)

Metabolites:
Coenzyme A; DG(18:2(9Z,12Z)/22:0/0:0); Dihydroxyacetone phosphate; Docosadienoyl-CoA; Docosanoyl-CoA; Glycerol 3-phosphate; Hydrogen Ion; LPA(18:2(9Z,12Z)/0:0); Linoleoyl-CoA; NAD; NADH; PA(18:2(9Z,12Z)/22:0); Phosphate; TG(18:2(9Z,12Z)/22:0/22:2(13Z,16Z)); Water

Reactions:
1. NADH + Dihydroxyacetone phosphate + Hydrogen Ion => NAD + Glycerol 3-phosphate; enzyme: Glycerol-3-phosphate dehydrogenase [NAD(+)], cytoplasmic (Gpd1l)
2. Linoleoyl-CoA + Glycerol 3-phosphate => Coenzyme A + LPA(18:2(9Z,12Z)/0:0); enzyme: Glycerol-3-phosphate acyltransferase 2, mitochondrial (Gpat2)
3. Transport: LPA(18:2(9Z,12Z)/0:0) [Mitochondrial Outer Membrane] => LPA(18:2(9Z,12Z)/0:0) [Endoplasmic Reticulum Membrane]
4. LPA(18:2(9Z,12Z)/0:0) + Docosanoyl-CoA => Coenzyme A + PA(18:2(9Z,12Z)/22:0); enzyme: 1-acylglycerol-3-phosphate O-acyltransferase 1
5. Water + PA(18:2(9Z,12Z)/22:0) => DG(18:2(9Z,12Z)/22:0/0:0) + Phosphate; enzyme: Lipin 2
6. DG(18:2(9Z,12Z)/22:0/0:0) + Docosadienoyl-CoA => Coenzyme A + TG(18:2(9Z,12Z)/22:0/22:2(13Z,16Z)); enzyme: Diacylglycerol O-acyltransferase (Dgat1)

Linked pathways:
Glycolysis via Dihydroxyacetone phosphate